Porphyrin and chlorophyll metabolism in Coprobacter secundus == Gabonia massiliensis (metagenomic species pangenome msp_0198)
Subsystem of Gut microbiome atlas model msp_0198, a genome-scale metabolic model of Coprobacter secundus == Gabonia massiliensis (metagenomic species pangenome msp_0198). It holds 24 reactions.
The model file names no subsystems; reactions are grouped by the subsystem or pathway that their identifiers have in BiGG, VMH, KEGG or MetaCyc, so a group may be only a fragment of its pathway.

1. 5-Aminolevulinate hydro-lyase(adding 5-aminolevulinate and, EC 4.2.1.24
   2 5-Aminolevulinate -> 2 H2O + H+ + Porphobilinogen  (cytosol)

2. Porphobilinogen ammonia-lyase (polymerizing), EC 2.5.1.61, 4.3.1.8
   H2O + 4 Porphobilinogen -> 4 NH3 + Hydroxymethylbilane  (cytosol)

3. Hydroxymethylbilane hydro-lyase(cyclizing), EC 4.2.1.75
   Hydroxymethylbilane <-> H2O + UroporphyrinogenIII  (cytosol)

4. S-Adenosyl-L-methionine:uroporphyrin-III C-methyltransferase, EC 2.1.1.107
   2 S-Adenosyl-L-methionine + UroporphyrinogenIII <-> 2 S-Adenosyl-homocysteine + 2 H+ + Precorrin 2  (cytosol)

5. S-adenosyl-L-methionine:precorrin-4 C11 methyltransferase, EC 2.1.1.133
   S-Adenosyl-L-methionine + Precorrin 4 <-> S-Adenosyl-homocysteine + H+ + Precorrin 5  (cytosol)

6. cobalt-precorrin-4 methyltransferase, EC 2.1.1.133
   S-Adenosyl-L-methionine + Cobalt-precorrin 4 <-> S-Adenosyl-homocysteine + Cobalt-precorrin 5  (cytosol)

7. (S)-4-Amino-5-oxopentanoate 4,5-aminomutase, EC 5.4.3.8
   5-Aminolevulinate <-> L-Glutamate1-semialdehyde  (cytosol)

8. L-glutamate-semialdehyde: NADP+, EC 1.2.1.70
   NADPH + H+ + L-Glutamyl-tRNA-Glu <-> NADP + L-Glutamate1-semialdehyde + tRNA-Glu  (cytosol)

9. L-Glutamate:tRNA(Glu) ligase (AMP-forming), EC 6.1.1.17, 6.1.1.24
   ATP + L-Glutamate + H+ + tRNA-Glu -> PPi + AMP + L-Glutamyl-tRNA-Glu  (cytosol)

10. S-Adenosyl-L-methionine:uroporphyrin-III C-methyltransferase, EC 4.99.1.4
   2 H+ + Siroheme -> Sirohydrochlorin + Fe2+  (cytosol)

11. S-Adenosyl-L-methionine:uroporphyrin-III C-methyltransferase, EC 1.3.1.76, 2.1.1.107
   NADH + H+ + Sirohydrochlorin -> NAD + Precorrin 2  (cytosol)

12. Fe(II):oxygen oxidoreductase, EC 1.16.3.1
   O2 + 4 H+ + 4 Fe2+ -> 2 H2O + 4 fe3  (cytosol)

13. Nicotinate-nucleotide:dimethylbenzimidazole, EC 2.4.2.21
   Nicotinate ribonucleotide + Dimethylbenzimidazole <-> H+ + Niacin + alpha-Ribazole 5'-phosphate  (cytosol)

14. alpha-ribazole 5-phosphate phosphatase, EC 3.1.3.73
   H2O + alpha-Ribazole 5'-phosphate -> Phosphate + H+ + alpha-Ribazole  (cytosol)

15. Precorrin 8X 11,12-methylmutase, EC 5.4.1.2
   H+ + Precorrin 8 <-> Hydrogenobyrinate  (cytosol)

16. rxn06887, EC 6.3.5.9
   2 H2O + 2 ATP + 2 L-Glutamine + Hydrogenobyrinate <-> 2 ADP + 2 Phosphate + 2 L-Glutamate + 2 H+ + Hydrogenobyrinate diamide  (cytosol)

17. adenosylcobyric acid synthase (glutamine-hydrolysing), EC 6.3.5.10
   4 H2O + 4 ATP + 4 L-Glutamine + Adenosyl cobyrinate diamide <-> 4 ADP + 4 Phosphate + 4 L-Glutamate + 4 H+ + Adenosylcobyric acid  (cytosol)

18. rxn06979, EC 6.3.1.-
   2 H2O + 2 ATP + 2 L-Glutamine + Cobyrinate <-> 2 ADP + 2 Phosphate + 2 L-Glutamate + 2 H+ + Cob(II)yrinate diamide  (cytosol)

19. precorrin-8X methylmutase, EC 5.4.1.2
   Cobalt-precorrin 8 <-> Cobyrinate  (cytosol)

20. L-threonine-O-3-phosphate carboxy-lyase, EC 4.1.1.81
   H+ + L-Threonine phosphate -> CO2 + (R)-1-Aminopropan-2-yl phosphate  (cytosol)

21. coproporphyrinogen-III:S-adenosyl-L-methionine, EC 1.3.99.22
   2 S-Adenosyl-L-methionine + CoproporphyrinogenIII <-> 2 CO2 + 2 L-Methionine + ProtoporphyrinogenIX + 2 5'-Deoxyadenosine  (cytosol)

22. cob(I)alamin adenosyltransferase, EC 2.5.1.17
   ATP + Cbl <-> Calomide + Triphosphate  (cytosol)

23. ATP:cob(I)yrinic acid-a,c-diamide Cobeta-adenosyltransferase, EC 2.5.1.17
   Triphosphate + Adenosyl cobyrinate diamide -> ATP + Cob(I)yrinate diamide  (cytosol)

24. ATP:cobinamide Cobeta-adenosyltransferase, EC 2.5.1.17
   Triphosphate + Adenosyl cobinamide -> ATP + Cobinamide  (cytosol)